Biosynthesis of cofactors - Halomonas sp. BDJS001 (part 2 of 2)
KEGG pathway habd01240
Organism: Halomonas sp. BDJS001 (Prokaryotes > Bacteria > other Gammaproteobacteria > Halomonas)
Derived from the reference map by orthology, which does not show that the pathway is active here.

Cobalamin biosynthesis, anaerobic, uroporphyrinogen III => sirohydrochlorin => cobyrinate a,c-diamide (module M00924, partly present)
(10) Cobalt-dihydro-precorrin 6 => Cobalt-precorrin 7. Cobalt-dihydro-precorrin 6 + S-Adenosyl-L-methionine <=> Cobalt-precorrin 7 + S-Adenosyl-L-homocysteine + CO2 (R07774, EC 2.1.1.196). Catalysed by precorrin-6B C5,15-methyltransferase / cobalt-precorrin-6B C5,C15-methyltransferase: cbiE.
(11) Cobalt-precorrin 7 => Cobalt-precorrin 8. Cobalt-precorrin 7 + S-Adenosyl-L-methionine <=> Cobalt-precorrin 8 + S-Adenosyl-L-homocysteine (R07775, EC 2.1.1.289). Catalysed by precorrin-6B C5,15-methyltransferase / cobalt-precorrin-6B C5,C15-methyltransferase: cbiE.
(12) Cobalt-precorrin 8 <=> Cobyrinate (R05814, EC 5.4.99.60). Catalysed by precorrin-8X/cobalt-precorrin-8 methylmutase: OM794_12945.
(13) Cobyrinate => Cob(II)yrinate a,c diamide. Cobyrinate + 2 L-Glutamine + 2 ATP + 2 H2O <=> Cob(II)yrinate a,c diamide + 2 L-Glutamate + 2 ADP + 2 Orthophosphate (R05815, EC 6.3.5.11). Catalysed by cobyrinic acid a,c-diamide synthase: OM794_12965.

Riboflavin biosynthesis, fungi, GTP => riboflavin/FMN/FAD (module M00911, partly present)
(1) GTP => 2,5-Diamino-6-(5-phospho-D-ribosylamino)pyrimidin-4(3H)-one. Reaction R00425 (ribA, ribBA), as in step 1 of module M00125.
(2) 2,5-Diamino-6-(5-phospho-D-ribosylamino)pyrimidin-4(3H)-one => 2,5-Diamino-6-(5-phospho-D-ribitylamino)pyrimidin-4(3H)-one. 2,5-Diamino-6-(5-phospho-D-ribosylamino)pyrimidin-4(3H)-one + NADH + H+ <=> 2,5-Diamino-6-(5-phospho-D-ribitylamino)pyrimidin-4(3H)-one + NAD+ (R09375, EC 1.1.1.302). Catalysed by 2,5-diamino-6-(ribosylamino)-4(3H)-pyrimidinone 5'-phosphate reductase: OM794_05665. Alternatively: 2,5-Diamino-6-(5-phospho-D-ribosylamino)pyrimidin-4(3H)-one + NADPH + H+ <=> 2,5-Diamino-6-(5-phospho-D-ribitylamino)pyrimidin-4(3H)-one + NADP+ (R09376, EC 1.1.1.302). Catalysed by 2,5-diamino-6-(ribosylamino)-4(3H)-pyrimidinone 5'-phosphate reductase: OM794_05665.
(3) 2,5-Diamino-6-(5-phospho-D-ribitylamino)pyrimidin-4(3H)-one => 5-Amino-6-(5'-phospho-D-ribitylamino)uracil. Reaction R09377. No gene is listed for this step.
(4) 5-Amino-6-(5'-phospho-D-ribitylamino)uracil => 5-Amino-6-(1-D-ribitylamino)uracil. Reaction R07280 (OM794_21895), as in step 4 of module M00125.
(5) New starting compound: D-Ribulose 5-phosphate => L-3,4-Dihydroxybutan-2-one 4-phosphate. Reaction R07281 (ribBA), as in step 5 of module M00125.
(6) 5-Amino-6-(1-D-ribitylamino)uracil + L-3,4-Dihydroxybutan-2-one 4-phosphate => 6,7-Dimethyl-8-(D-ribityl)lumazine. Reaction R04457 (ribE, OM794_15550), as in step 6 of module M00125.
(7) 6,7-Dimethyl-8-(D-ribityl)lumazine => Riboflavin. Reaction R00066 (OM794_12035), as in step 7 of module M00125.
(8) Riboflavin => FMN. Reaction R00549 (ribF), as in step 8 of module M00125.
(9) FMN => FAD. Reaction R00161 (ribF), as in step 9 of module M00125.

Menaquinone biosynthesis, chorismate (+ polyprenyl-PP) => menaquinol (module M00116, partly present)
(1) Chorismate <=> Isochorismate (R01717, EC 5.4.4.2). Catalysed by menaquinone-specific isochorismate synthase: OM794_19415.
(2) Isochorismate => 2-Succinyl-5-enolpyruvyl-6-hydroxy-3-cyclohexene-1-carboxylate. Isochorismate + 2-Oxoglutarate <=> 2-Succinyl-5-enolpyruvyl-6-hydroxy-3-cyclohexene-1-carboxylate + CO2 (R08165, EC 2.2.1.9). Catalysed by 2-succinyl-5-enolpyruvyl-6-hydroxy-3-cyclohexene-1-carboxylate synthase: menD (OM794_19410).
(3) 2-Succinyl-5-enolpyruvyl-6-hydroxy-3-cyclohexene-1-carboxylate => (1R,6R)-6-Hydroxy-2-succinylcyclohexa-2,4-diene-1-carboxylate. 2-Succinyl-5-enolpyruvyl-6-hydroxy-3-cyclohexene-1-carboxylate <=> (1R,6R)-6-Hydroxy-2-succinylcyclohexa-2,4-diene-1-carboxylate + Pyruvate (R08166, EC 4.2.99.20). Catalysed by 2-succinyl-6-hydroxy-2,4-cyclohexadiene-1-carboxylate synthase: menH (OM794_19405).
(4) (1R,6R)-6-Hydroxy-2-succinylcyclohexa-2,4-diene-1-carboxylate => 2-Succinylbenzoate. 2-Succinylbenzoate + H2O <=> (1R,6R)-6-Hydroxy-2-succinylcyclohexa-2,4-diene-1-carboxylate (R04031, EC 4.2.1.113). Catalysed by o-succinylbenzoate synthase: menC (OM794_19370).
(5) 2-Succinylbenzoate => 2-Succinylbenzoyl-CoA. ATP + 2-Succinylbenzoate + CoA <=> AMP + Diphosphate + 2-Succinylbenzoyl-CoA (R04030, EC 6.2.1.26). Catalysed by o-succinylbenzoate---CoA ligase: OM794_19365.
(6) 2-Succinylbenzoyl-CoA => 1,4-Dihydroxy-2-naphthoyl-CoA. 2-Succinylbenzoyl-CoA <=> 1,4-Dihydroxy-2-naphthoyl-CoA + H2O (R07263, EC 4.1.3.36). Catalysed by naphthoate synthase: menB (OM794_19375).
(7) 1,4-Dihydroxy-2-naphthoyl-CoA => 1,4-Dihydroxy-2-naphthoate. Reaction R07262. No gene is listed for this step.
(8) 1,4-Dihydroxy-2-naphthoate + all-trans-Polyprenyl diphosphate => Demethylmenaquinol. all-trans-Polyprenyl diphosphate + 1,4-Dihydroxy-2-naphthoate <=> Demethylmenaquinol + Diphosphate + CO2 (R10757, EC 2.5.1.74). Catalysed by 1,4-dihydroxy-2-naphthoate polyprenyltransferase: OM794_19425.
(9) Demethylmenaquinol => Menaquinol. Demethylmenaquinol + S-Adenosyl-L-methionine <=> Menaquinol + S-Adenosyl-L-homocysteine (R09736, EC 2.1.1.163). Catalysed by demethylmenaquinone methyltransferase / 2-methoxy-6-polyprenyl-1,4-benzoquinol methylase: ubiE.

Ubiquinone biosynthesis, prokaryotes, chorismate (+ polyprenyl-PP) => ubiquinol (module M00117, partly present)
(1) Chorismate <=> 4-Hydroxybenzoate. Reaction R01302 (OM794_22715), as in step 1 of module M00989.
(2) 4-Hydroxybenzoate + all-trans-Polyprenyl diphosphate => 4-Hydroxy-3-polyprenylbenzoate. Reaction R05000 (ubiA), as in step 2 of module M00989.
(3) 4-Hydroxy-3-polyprenylbenzoate => 2-Polyprenylphenol. Reaction R04985 (ubiD, OM794_12560), as in step 3 of module M00989.
(4) 2-Polyprenylphenol => 2-Polyprenyl-6-hydroxyphenol. Reaction R08768. No gene is listed for this step.
(5) 2-Polyprenyl-6-hydroxyphenol => 2-Polyprenyl-6-methoxyphenol. Reaction R08769 (ubiG), as in step 5 of module M00989.
(6) 2-Polyprenyl-6-methoxyphenol => 2-Methoxy-6-all-trans-polyprenyl-1,4-benzoquinol. 2-Polyprenyl-6-methoxyphenol + Oxygen <=> 2-Methoxy-6-all-trans-polyprenyl-1,4-benzoquinol + H2O (R12658, EC 1.14.13.-). Catalysed by 2-octaprenyl-6-methoxyphenol hydroxylase: ubiH (OM794_00140).
(7) 2-Methoxy-6-all-trans-polyprenyl-1,4-benzoquinol => 5-Methoxy-2-methyl-3-(all-trans-polyprenyl)benzene-1,4-diol. Reaction R09737 (ubiE), as in step 7 of module M00989.
(8) 5-Methoxy-2-methyl-3-(all-trans-polyprenyl)benzene-1,4-diol => 3-Demethylubiquinol. 5-Methoxy-2-methyl-3-(all-trans-polyprenyl)benzene-1,4-diol + Reduced acceptor + Oxygen <=> 3-Demethylubiquinol + Acceptor + H2O (R12067, EC 1.14.99.60). Catalysed by 3-demethoxyubiquinol 3-hydroxylase: coq7 (OM794_14300).
(9) 3-Demethylubiquinol => Ubiquinol. Reaction R12657 (ubiG), as in step 9 of module M00989.

Pimeloyl-ACP biosynthesis, BioC-BioH pathway, malonyl-ACP => pimeloyl-ACP (module M00572, partly present)
(1) Malonyl-[acyl-carrier protein] => Malonyl-[acp] methyl ester. Reaction R09543. No gene is listed for this step.
(2) Malonyl-[acp] methyl ester => 3-Ketoglutaryl-[acp] methyl ester. Malonyl-[acp] methyl ester + Malonyl-[acyl-carrier protein] <=> 3-Ketoglutaryl-[acp] methyl ester + CO2 + Acyl-carrier protein (R10115, EC 2.3.1.179, 2.3.1.41). Catalysed by 3-oxoacyl-[acyl-carrier-protein] synthase I: fabB (OM794_00570); 3-oxoacyl-[acyl-carrier-protein] synthase II: fabF (OM794_08625), fabF (OM794_16510).
(3) 3-Ketoglutaryl-[acp] methyl ester => 3-Hydroxyglutaryl-[acp] methyl ester. 3-Ketoglutaryl-[acp] methyl ester + NADPH + H+ <=> 3-Hydroxyglutaryl-[acp] methyl ester + NADP+ (R10116, EC 1.1.1.100). Catalysed by 3-oxoacyl-[acyl-carrier protein] reductase: fabG (OM794_08615), OM794_09550, OM794_18135, OM794_18535, OM794_20815, OM794_22150.
(4) 3-Hydroxyglutaryl-[acp] methyl ester => Enoylglutaryl-[acp] methyl ester. 3-Hydroxyglutaryl-[acp] methyl ester <=> Enoylglutaryl-[acp] methyl ester + H2O (R10117, EC 4.2.1.59). Catalysed by 3-hydroxyacyl-[acyl-carrier-protein] dehydratase: fabZ (OM794_02735).
(5) Enoylglutaryl-[acp] methyl ester => Glutaryl-[acp] methyl ester. Reaction R10118. No gene is listed for this step.
(6) Glutaryl-[acp] methyl ester => 3-Ketopimeloyl-[acp] methyl ester. Glutaryl-[acp] methyl ester + Malonyl-[acyl-carrier protein] <=> 3-Ketopimeloyl-[acp] methyl ester + CO2 + Acyl-carrier protein (R10119, EC 2.3.1.179, 2.3.1.41). Catalysed by 3-oxoacyl-[acyl-carrier-protein] synthase I: fabB; 3-oxoacyl-[acyl-carrier-protein] synthase II: fabF.
(7) 3-Ketopimeloyl-[acp] methyl ester => 3-Hydroxypimeloyl-[acp] methyl ester. 3-Ketopimeloyl-[acp] methyl ester + NADPH + H+ <=> 3-Hydroxypimeloyl-[acp] methyl ester + NADP+ (R10120, EC 1.1.1.100). Catalysed by 3-oxoacyl-[acyl-carrier protein] reductase: fabG, OM794_09550, OM794_18135, OM794_18535, OM794_20815, OM794_22150.
(8) 3-Hydroxypimeloyl-[acp] methyl ester => Enoylpimeloyl-[acp] methyl ester. 3-Hydroxypimeloyl-[acp] methyl ester <=> Enoylpimeloyl-[acp] methyl ester + H2O (R10121, EC 4.2.1.59). Catalysed by 3-hydroxyacyl-[acyl-carrier-protein] dehydratase: fabZ.
(9) Enoylpimeloyl-[acp] methyl ester => Pimeloyl-[acyl-carrier protein] methyl ester. Reaction R10122. No gene is listed for this step.
(10) Pimeloyl-[acyl-carrier protein] methyl ester => Pimeloyl-[acyl-carrier protein]. Pimeloyl-[acyl-carrier protein] methyl ester + H2O <=> Pimeloyl-[acyl-carrier protein] + Methanol (R09725, EC 3.1.1.85). Catalysed by pimeloyl-[acyl-carrier protein] methyl ester esterase: OM794_03170.

Tetrahydrofolate biosynthesis, mediated by ribA and trpF, GTP => THF (module M00840, partly present)
(1) GTP => 2,5-Diamino-6-(5-phospho-D-ribosylamino)pyrimidin-4(3H)-one. Reaction R00425 (ribA, ribBA), as in step 1 of module M00125.
(2) 2,5-Diamino-6-(5-phospho-D-ribosylamino)pyrimidin-4(3H)-one => Dihydroneopterin phosphate. Reaction R11072. No gene is listed for this step.
(3) Dihydroneopterin phosphate => 7,8-Dihydroneopterin. Reaction R04621. No gene is listed for this step.
(4) 7,8-Dihydroneopterin => 6-(Hydroxymethyl)-7,8-dihydropterin. 7,8-Dihydroneopterin <=> Glycolaldehyde + 6-(Hydroxymethyl)-7,8-dihydropterin (R03504, EC 4.1.2.25). Catalysed by 7,8-dihydroneopterin aldolase/epimerase/oxygenase: folB (OM794_16115).
(5) 6-(Hydroxymethyl)-7,8-dihydropterin => 6-Hydroxymethyl-7,8-dihydropterin diphosphate. ATP + 6-(Hydroxymethyl)-7,8-dihydropterin <=> AMP + 6-Hydroxymethyl-7,8-dihydropterin diphosphate (R03503, EC 2.7.6.3). Catalysed by 2-amino-4-hydroxy-6-hydroxymethyldihydropteridine diphosphokinase: folK (OM794_01980), folK (OM794_16120), folK (OM794_21340).
(6) From the product of step 4: 6-(Hydroxymethyl)-7,8-dihydropterin => Dihydropteroate. 6-(Hydroxymethyl)-7,8-dihydropterin + 4-Aminobenzoate <=> Dihydropteroate + H2O (R03066, EC 2.5.1.15). Catalysed by dihydropteroate synthase: folP (OM794_01890).
(7) From the product of step 5: 6-Hydroxymethyl-7,8-dihydropterin diphosphate => Dihydropteroate. 6-Hydroxymethyl-7,8-dihydropterin diphosphate + 4-Aminobenzoate <=> Diphosphate + Dihydropteroate (R03067, EC 2.5.1.15). Catalysed by dihydropteroate synthase: folP.
(8) Dihydropteroate => Dihydrofolate. ATP + Dihydropteroate + L-Glutamate <=> ADP + Orthophosphate + Dihydrofolate (R02237, EC 6.3.2.12, 6.3.2.17). Catalysed by dihydrofolate synthase / folylpolyglutamate synthase: folC (OM794_12185).
(9) Dihydrofolate <=> Tetrahydrofolate. Tetrahydrofolate + NAD+ <=> Dihydrofolate + NADH + H+ (R00936, EC 1.5.1.3). Catalysed by dihydrofolate reductase: OM794_07090. Alternatively: Tetrahydrofolate + NADP+ <=> Dihydrofolate + NADPH + H+ (R00939, EC 1.5.1.3). Catalysed by dihydrofolate reductase: OM794_07090.

De novo pyrimidine biosynthesis, glutamine (+ PRPP) => UMP (module M00051, partly present)
(1) L-Glutamine => Carbamoyl phosphate. 2 ATP + L-Glutamine + HCO3- + H2O <=> 2 ADP + Orthophosphate + L-Glutamate + Carbamoyl phosphate (R00575, EC 6.3.5.5). Catalysed by carbamoyl-phosphate synthase large subunit: carB (OM794_01865); carbamoyl-phosphate synthase small subunit: carA (OM794_01860).
(2) Carbamoyl phosphate => N-Carbamoyl-L-aspartate. Carbamoyl phosphate + L-Aspartate <=> Orthophosphate + N-Carbamoyl-L-aspartate (R01397, EC 2.1.3.2). Catalysed by aspartate carbamoyltransferase catalytic subunit: OM794_00210.
(3) N-Carbamoyl-L-aspartate => (S)-Dihydroorotate. (S)-Dihydroorotate + H2O <=> N-Carbamoyl-L-aspartate (R01993, EC 3.5.2.3). Catalysed by dihydroorotase: pyrC (OM794_10685).
(4) (S)-Dihydroorotate => Orotate. (S)-Dihydroorotate + Quinone <=> Orotate + Hydroquinone (R01868, EC 1.3.5.2). Catalysed by dihydroorotate dehydrogenase: OM794_06345.
(5) Orotate + 5-Phospho-alpha-D-ribose 1-diphosphate => Orotidine 5'-phosphate. Orotidine 5'-phosphate + Diphosphate <=> Orotate + 5-Phospho-alpha-D-ribose 1-diphosphate (R01870, EC 2.4.2.10). Catalysed by orotate phosphoribosyltransferase: pyrE (OM794_22960).
(6) Orotidine 5'-phosphate => UMP. Orotidine 5'-phosphate <=> UMP + CO2 (R00965, EC 4.1.1.23). Catalysed by orotidine-5'-phosphate decarboxylase: pyrF (OM794_13870).

Thiamine biosynthesis, prokaryotes, AIR (+ DXP/glycine) => TMP/TPP (module M00895, partly present)
(1) Sulfur-carrier protein => Adenylyl-[sulfur-carrier protein]. Reaction R07459. No gene is listed for this step.
(2) Adenylyl-[sulfur-carrier protein] => Thiocarboxy-[sulfur-carrier protein]. Reaction R07461. No gene is listed for this step.
(3) New starting compound: Glycine => Iminoglycine. Glycine + Oxygen <=> Iminoglycine + Hydrogen peroxide (R07463, EC 1.4.3.19). Catalysed by glycine oxidase: thiO (OM794_17870).
(4) 1-Deoxy-D-xylulose 5-phosphate + Iminoglycine + Thiocarboxy-[sulfur-carrier protein] => 2-[(2R,5Z)-2-Carboxy-4-methylthiazol-5(2H)-ylidene]ethyl phosphate. 1-Deoxy-D-xylulose 5-phosphate + Iminoglycine + Thiocarboxy-[sulfur-carrier protein] <=> 2-[(2R,5Z)-2-Carboxy-4-methylthiazol-5(2H)-ylidene]ethyl phosphate + Sulfur-carrier protein + 2 H2O (R10247, EC 2.8.1.10). Catalysed by thiazole synthase: OM794_21735.
(5) 2-[(2R,5Z)-2-Carboxy-4-methylthiazol-5(2H)-ylidene]ethyl phosphate => 2-(2-Carboxy-4-methylthiazol-5-yl)ethyl phosphate. Reaction R09977. No gene is listed for this step.
(6) New starting compound: Aminoimidazole ribotide => 4-Amino-2-methyl-5-(phosphooxymethyl)pyrimidine. Aminoimidazole ribotide + S-Adenosyl-L-methionine <=> 4-Amino-2-methyl-5-(phosphooxymethyl)pyrimidine + 5'-Deoxyadenosine + L-Methionine + Formate + CO (R03472, EC 4.1.99.17). Catalysed by phosphomethylpyrimidine synthase: thiC (OM794_05300).
(7) 4-Amino-2-methyl-5-(phosphooxymethyl)pyrimidine => 4-Amino-5-hydroxymethyl-2-methylpyrimidine diphosphate. ATP + 4-Amino-2-methyl-5-(phosphooxymethyl)pyrimidine <=> ADP + 4-Amino-5-hydroxymethyl-2-methylpyrimidine diphosphate (R04509, EC 2.7.4.7). Catalysed by hydroxymethylpyrimidine/phosphomethylpyrimidine kinase: thiD (OM794_21855), OM794_23135.
(8) 4-Amino-5-hydroxymethyl-2-methylpyrimidine diphosphate + 2-(2-Carboxy-4-methylthiazol-5-yl)ethyl phosphate => Thiamin monophosphate. 4-Amino-5-hydroxymethyl-2-methylpyrimidine diphosphate + 2-(2-Carboxy-4-methylthiazol-5-yl)ethyl phosphate <=> Thiamin monophosphate + Diphosphate + CO2 (R10712, EC 2.5.1.3). Catalysed by thiamine-phosphate pyrophosphorylase: thiE (OM794_00960).
(9) Thiamin monophosphate => Thiamin diphosphate. ATP + Thiamin monophosphate <=> ADP + Thiamin diphosphate (R00617, EC 2.7.4.16). Catalysed by thiamine-monophosphate kinase: thiL (OM794_06800).

NAD biosynthesis, tryptophan => quinolinate => NAD (module M00912, partly present)
(1) L-Tryptophan => L-Formylkynurenine. L-Tryptophan + Oxygen <=> L-Formylkynurenine (R00678, EC 1.13.11.11). Catalysed by tryptophan 2,3-dioxygenase: kynA (OM794_09140).
(2) L-Formylkynurenine => L-Kynurenine. Reaction R01959. No gene is listed for this step.
(3) L-Kynurenine => 3-Hydroxy-L-kynurenine. Reaction R01960. No gene is listed for this step.
(4) 3-Hydroxy-L-kynurenine => 3-Hydroxyanthranilate. 3-Hydroxy-L-kynurenine + H2O <=> 3-Hydroxyanthranilate + L-Alanine (R02668, EC 3.7.1.3). Catalysed by kynureninase: kynU (OM794_09135).
(5) 3-Hydroxyanthranilate => 2-Amino-3-carboxymuconate semialdehyde. Reaction R02665. No gene is listed for this step.
(6) 2-Amino-3-carboxymuconate semialdehyde => Quinolinate. Quinolinate + H2O <=> 2-Amino-3-carboxymuconate semialdehyde (R04293). Non-enzymatic.
(7) Quinolinate => Nicotinate D-ribonucleotide. Reaction R03348 (nadC), as in step 3 of module M00115.
(8) Nicotinate D-ribonucleotide => Deamino-NAD+. Reaction R03005 (nadD), as in step 4 of module M00115.
(9) Deamino-NAD+ => NAD+. Reaction R00257 (OM794_17860), as in step 5 of module M00115.

Ascorbate biosynthesis, animals, glucose-1P => ascorbate (module M00129, partly present)
(1) D-Glucose 1-phosphate => UDP-glucose. UTP + D-Glucose 1-phosphate <=> Diphosphate + UDP-glucose (R00289, EC 2.7.7.9). Catalysed by UTP--glucose-1-phosphate uridylyltransferase: galU (OM794_10885).
(2) UDP-glucose => UDP-glucuronate. UDP-glucose + H2O + 2 NAD+ <=> UDP-glucuronate + 2 NADH + 2 H+ (R00286, EC 1.1.1.22). Catalysed by UDPglucose 6-dehydrogenase: OM794_07220, OM794_18215.
(3) UDP-glucuronate => beta-D-Glucuronoside. Reaction R01383. No gene is listed for this step.
(4) beta-D-Glucuronoside => D-Glucuronate. H2O + beta-D-Glucuronoside <=> D-Glucuronate + Alcohol (R01478, EC 3.2.1.31). Catalysed by beta-glucuronidase: OM794_04730.
(5) D-Glucuronate => L-Gulonate. Reaction R01481. No gene is listed for this step.
(6) L-Gulonate => L-Gulono-1,4-lactone. L-Gulono-1,4-lactone + H2O <=> L-Gulonate (R02933, EC 3.1.1.17). Catalysed by gluconolactonase: OM794_14590, OM794_16645, OM794_20790.
(7) L-Gulono-1,4-lactone => Ascorbate. Reaction R03184 then R00647 or R10053. No gene is listed for this step.

C1-unit interconversion, prokaryotes (module M00140, partly present)
(1) Tetrahydrofolate => 5,10-Methylenetetrahydrofolate. 5,10-Methylenetetrahydrofolate + Glycine + H2O <=> Tetrahydrofolate + L-Serine (R00945, EC 2.1.2.1). Catalysed by glycine hydroxymethyltransferase: OM794_06560, OM794_20505.
(2) 5,10-Methylenetetrahydrofolate <=> 5,10-Methenyltetrahydrofolate. 5,10-Methylenetetrahydrofolate + NADP+ <=> 5,10-Methenyltetrahydrofolate + NADPH (R01220, EC 1.5.1.5). Catalysed by methylenetetrahydrofolate dehydrogenase (NADP+) / methenyltetrahydrofolate cyclohydrolase: folD (OM794_10695).
(3) 5,10-Methenyltetrahydrofolate <=> 10-Formyltetrahydrofolate. 5,10-Methenyltetrahydrofolate + H2O <=> 10-Formyltetrahydrofolate + H+ (R01655, EC 3.5.4.9). Catalysed by methylenetetrahydrofolate dehydrogenase (NADP+) / methenyltetrahydrofolate cyclohydrolase: folD.
(4) 10-Formyltetrahydrofolate => Tetrahydrofolate. Reaction R00943. No gene is listed for this step.

Further reactions
Coproporphyrin III => Fe-coproporphyrin III. Fe-coproporphyrin III + 2 H+ <=> Coproporphyrin III + Fe2+ (R11329, EC 4.99.1.9). Catalysed by protoporphyrin/coproporphyrin ferrochelatase: hemH.
3-Aminopropanal => beta-Alanine. 3-Aminopropanal + NAD+ + H2O <=> beta-Alanine + NADH + H+ (R00904, EC 1.2.1.3). Catalysed by aldehyde dehydrogenase (NAD+): OM794_09650, OM794_19700, OM794_22740.
8-Amino-7-(carboxyamino)nonanoate => Dethiobiotin. 8-Amino-7-(carboxyamino)nonanoate + ATP <=> Dethiobiotin + ADP + Orthophosphate (R12934, EC 6.3.3.3). Catalysed by dethiobiotin synthetase: bioD.
gamma-L-Glutamyl-L-cysteine => Glutathione. ATP + gamma-L-Glutamyl-L-cysteine + Glycine <=> ADP + Orthophosphate + Glutathione (R00497, EC 6.3.2.3). Catalysed by glutathione synthase: gshB (OM794_00195).
Chorismate => 4-Amino-4-deoxychorismate. Chorismate + L-Glutamine <=> 4-Amino-4-deoxychorismate + L-Glutamate (R01716, EC 2.6.1.85). Catalysed by para-aminobenzoate synthetase component I: pabB (OM794_13910).
4-Amino-4-deoxychorismate => 4-Aminobenzoate. 4-Amino-4-deoxychorismate <=> 4-Aminobenzoate + Pyruvate (R05553, EC 4.1.3.38). Catalysed by 4-amino-4-deoxychorismate lyase: pabC (OM794_08630).
Phylloquinone => Phylloquinol. Phylloquinone + NADH + H+ <=> Phylloquinol + NAD+ (R03816, EC 1.6.5.2). Catalysed by NAD(P)H dehydrogenase (quinone): OM794_14955, OM794_15425; NAD(P)H dehydrogenase (quinone): wrbA (OM794_10270), wrbA (OM794_11030), wrbA (OM794_14595).
Heme => Heme O. Heme + H2O + trans,trans-Farnesyl diphosphate <=> Heme O + Diphosphate (R07411, EC 2.5.1.141). Catalysed by heme o synthase: cyoE (OM794_05255), cyoE (OM794_11690).
GTP => 7,8-Dihydroneopterin 3'-triphosphate. GTP + H2O <=> 7,8-Dihydroneopterin 3'-triphosphate + Formate (R00424, EC 3.5.4.16). Catalysed by GTP cyclohydrolase IA: folE (OM794_09585); GTP cyclohydrolase IB: folE2 (OM794_20400).
4-Methyl-5-(2-phosphooxyethyl)thiazole + 4-Amino-5-hydroxymethyl-2-methylpyrimidine diphosphate => Thiamin monophosphate. 4-Amino-5-hydroxymethyl-2-methylpyrimidine diphosphate + 4-Methyl-5-(2-phosphooxyethyl)thiazole <=> Diphosphate + Thiamin monophosphate (R03223, EC 2.5.1.3). Catalysed by thiamine-phosphate pyrophosphorylase: thiE.
Menaquinone => Menaquinol. Menaquinone + H+ + NADH <=> Menaquinol + NAD+ (R02964, EC 1.6.5.2). Catalysed by NAD(P)H dehydrogenase (quinone): OM794_14955, OM794_15425; NAD(P)H dehydrogenase (quinone): wrbA.
NAD+ => NADP+. ATP + NAD+ <=> ADP + NADP+ (R00104, EC 2.7.1.23). Catalysed by NAD+ kinase: OM794_13350.
Dihydrofolate <=> Folate. Dihydrofolate + NAD+ <=> Folate + NADH + H+ (R02235, EC 1.5.1.3). Catalysed by dihydrofolate reductase: OM794_07090.
Folate => Tetrahydrofolate. Tetrahydrofolate + 2 NAD+ <=> Folate + 2 NADH + 2 H+ (R00937, EC 1.5.1.3). Catalysed by dihydrofolate reductase: OM794_07090.
Tetrahydrofolate <=> THF-L-glutamate. ATP + Tetrahydrofolate + L-Glutamate <=> ADP + Orthophosphate + THF-L-glutamate (R00942, EC 6.3.2.17). Catalysed by dihydrofolate synthase / folylpolyglutamate synthase: folC.
Folate => Tetrahydrofolate. Tetrahydrofolate + 2 NADP+ <=> Folate + 2 NADPH + 2 H+ (R00940, EC 1.5.1.3). Catalysed by dihydrofolate reductase: OM794_07090.
Dihydrofolate <=> Folate. Dihydrofolate + NADP+ <=> Folate + NADPH + H+ (R02236, EC 1.5.1.3). Catalysed by dihydrofolate reductase: OM794_07090.
Thiamine => 5-(2-Hydroxyethyl)-4-methylthiazole + 4-Amino-5-hydroxymethyl-2-methylpyrimidine. Thiamine + H2O <=> 4-Amino-5-hydroxymethyl-2-methylpyrimidine + 5-(2-Hydroxyethyl)-4-methylthiazole + H+ (R02133, EC 3.5.99.2). Catalysed by thiaminase (transcriptional activator TenA): tenA (OM794_05305).
4-Amino-5-hydroxymethyl-2-methylpyrimidine => 4-Amino-2-methyl-5-(phosphooxymethyl)pyrimidine. ATP + 4-Amino-5-hydroxymethyl-2-methylpyrimidine <=> ADP + 4-Amino-2-methyl-5-(phosphooxymethyl)pyrimidine (R03471, EC 2.7.1.49). Catalysed by hydroxymethylpyrimidine/phosphomethylpyrimidine kinase: thiD, OM794_23135.
5-(2-Hydroxyethyl)-4-methylthiazole => 4-Methyl-5-(2-phosphooxyethyl)thiazole. ATP + 5-(2-Hydroxyethyl)-4-methylthiazole <=> ADP + 4-Methyl-5-(2-phosphooxyethyl)thiazole (R04448, EC 2.7.1.50). Catalysed by hydroxyethylthiazole kinase: thiM (OM794_00965).
Enzyme N6-(dihydrolipoyl)lysine <=> Enzyme N6-(lipoyl)lysine. Enzyme N6-(dihydrolipoyl)lysine + NAD+ <=> Enzyme N6-(lipoyl)lysine + NADH + H+ (R07618, EC 1.8.1.4). Catalysed by dihydrolipoyl dehydrogenase: lpdA (OM794_06060).
L-Methionine => S-Adenosyl-L-methionine. Orthophosphate + Diphosphate + S-Adenosyl-L-methionine <=> ATP + L-Methionine + H2O (R00177, EC 2.5.1.6). Catalysed by S-adenosylmethionine synthetase: metK (OM794_02145).
Nicotinamide => Nicotinate. Nicotinamide + H2O <=> Nicotinate + Ammonia (R01268, EC 3.5.1.19). Catalysed by nicotinamidase/pyrazinamidase: OM794_12265.
Nicotinate => Nicotinate D-ribonucleotide. Nicotinate D-ribonucleotide + Diphosphate + ADP + Orthophosphate <=> Nicotinate + 5-Phospho-alpha-D-ribose 1-diphosphate + ATP + H2O + H+ (R01724, EC 6.3.4.21). Catalysed by nicotinate phosphoribosyltransferase: pncB (OM794_14690).
Cob(I)alamin => Cobamide coenzyme. ATP + Cob(I)alamin <=> Triphosphate + Cobamide coenzyme (R01492, EC 2.5.1.17). Catalysed by cob(I)alamin adenosyltransferase: cobO.
3-(4-Hydroxyphenyl)pyruvate => Homogentisate. 3-(4-Hydroxyphenyl)pyruvate + Oxygen <=> Homogentisate + CO2 (R02521, EC 1.13.11.27). Catalysed by 4-hydroxyphenylpyruvate dioxygenase: hppD (OM794_20735).
5,6,7,8-Tetrahydromethanopterin => Tetrahydrosarcinapterin. ATP + 5,6,7,8-Tetrahydromethanopterin + L-Glutamate <=> ADP + Orthophosphate + Tetrahydrosarcinapterin (R09594, EC 6.3.2.33). Catalysed by tetrahydromethanopterin:alpha-L-glutamate ligase: OM794_07485.
L-Cysteine => [Enzyme]-S-sulfanylcysteine. [Enzyme]-cysteine + L-Cysteine <=> [Enzyme]-S-sulfanylcysteine + L-Alanine (R07460, EC 2.8.1.7). Catalysed by cysteine desulfurase: OM794_03315.
Reduced FMN => Dimethylbenzimidazole. Reduced FMN + Oxygen <=> Dimethylbenzimidazole + D-Erythrose 4-phosphate + H2O (R09083, EC 1.13.11.79). Catalysed by 5,6-dimethylbenzimidazole synthase: bluB (OM794_15420).
7,8-Dihydrobiopterin => Tetrahydrobiopterin. Tetrahydrobiopterin + NADP+ <=> 7,8-Dihydrobiopterin + NADPH + H+ (R11765, EC 1.5.1.3). Catalysed by dihydrofolate reductase: OM794_07090.
THF-polyglutamate <=> THF-polyglutamate. ATP + THF-polyglutamate(n) + L-Glutamate <=> ADP + Orthophosphate + THF-polyglutamate(n+1) (R04241, EC 6.3.2.17). Catalysed by dihydrofolate synthase / folylpolyglutamate synthase: folC.

Other genes on the map
OM794_10470: SCP2 sterol-binding domain-containing protein [K24843]

Modules complete in this genome
Riboflavin biosynthesis, plants and bacteria, GTP => riboflavin/FMN/FAD (M00125)
Adenine ribonucleotide biosynthesis, IMP => ADP,ATP (M00049)
Pyrimidine ribonucleotide biosynthesis, UMP => UDP/UTP,CDP/CTP (M00052)
NAD biosynthesis, aspartate => quinolinate => NAD (M00115)
Pantothenate biosynthesis, valine/L-aspartate => pantothenate (M00119)
Coenzyme A biosynthesis, pantothenate => CoA (M00120)
Heme biosynthesis, plants and bacteria, glutamate => heme (M00121)
Cobalamin biosynthesis, cobyrinate a,c-diamide => cobalamin (M00122)
Biotin biosynthesis, pimeloyl-ACP/CoA => biotin (M00123)
Pyridoxal phosphate biosynthesis, erythrose-4P => pyridoxal-P (M00124)
Lipoic acid biosynthesis, plants and bacteria, octanoyl-ACP => dihydrolipoyl-E2/H (M00881)
Molybdenum cofactor biosynthesis, GTP => molybdenum cofactor (M00880)
Ubiquinone biosynthesis, O2-independent, prokaryotes, chorismate (+ polyprenyl-PP) => ubiquinol (M00989)
